Transport in Homo sapiens
Subsystem of RPMI_8226_Zielinski_2017_core (PhysiCelldFBA/dfba_sbml_models), a genome-scale metabolic model of Homo sapiens. It holds 7 reactions and 16 genes.
The model file names no subsystems; reactions are grouped by the subsystem or pathway that their identifiers have in BiGG, VMH, KEGG or MetaCyc, so a group may be only a fragment of its pathway.

1. glucose transport (uniport) (GLCt1r)
   D-Glucose [extracellular space] <=> D-Glucose [cytosol]
   Genes: SLC2A7 or SLC2A8 or SLC2A9 or SLC2A9 or SLC2A10 or SLC2A11 or SLC2A12 or SLC2A2 or SLC2A1 or SLC2A3 or SLC2A4 or SLC2A6 or SLC2A14

2. ornithine transport via diffusion (extracellular to cytosol) (ORNtiDF)
   Ornithine [extracellular space] <=> Ornithine [cytosol]
   Genes: SLC7A1 or SLC7A2 or SLC7A3

3. r0838
   Ammonium [cytosol] <=> Ammonium [mitochondrion]
   Genes: HIBCH

4. MAL Lte (MAL_Lte)
   L-Malate [extracellular space] <=> L-Malate [cytosol]

5. 2AOBUTtm
   L-2-Amino-3-oxobutanoate [cytosol] <=> L-2-Amino-3-oxobutanoate [mitochondrion]

6. Kt
   potassium [cytosol] => potassium [extracellular space]

7. R1coa_hs_ter
   R group 1 Coenzyme A homo sapiens [cytosol] <=> R group 1 Coenzyme A homo sapiens [endoplasmic reticulum]